Pentose phosphate pathway in Blattabacterium sp. (Mastotermes darwiniensis) str. MADAR
Subsystem of Path2Models BMID000000141697, a genome-scale metabolic model of Blattabacterium sp. (Mastotermes darwiniensis) str. MADAR. It holds 10 reactions and 8 genes.
The model assigns no subsystems; reactions are grouped by the KEGG pathway of their KEGG reaction, so a group may be only a fragment of its pathway. Arrows are two-way because the pipeline did not curate directions.

- D-fructofuranose 1,6-bisphosphate(4-) <=> D-glyceraldehyde 3-phosphate + glycerone phosphate in the intracellular. D-fructose-1,6-bisphosphate D-glyceraldehyde-3-phosphate-lyase (glycerone-phosphate-forming) (EC 4.1.2.13), encoded by MADAR_200.
- sedoheptulose 7-phosphate(2-) + D-glyceraldehyde 3-phosphate <=> D-xylulose 5-phosphate(2-) + D-ribose 5-phosphate in the intracellular. Sedoheptulose-7-phosphate:D-glyceraldehyde-3-phosphate glycolaldehyde transferase (EC 2.2.1.1), encoded by MADAR_134 or MADAR_135.
- H(+) + AMP + 5-phosphoribosyl diphosphate <=> ATP + D-ribose 5-phosphate in the intracellular. ATP:D-ribose-5-phosphate diphosphotransferase (EC 2.7.6.1), encoded by MADAR_221.
- D-ribulose 5-phosphate(2-) <=> D-ribose 5-phosphate in the intracellular. D-ribose-5-phosphate aldose-ketose-isomerase (EC 5.3.1.20, 5.3.1.6), encoded by MADAR_322.
- D-xylulose 5-phosphate(2-) <=> D-ribulose 5-phosphate(2-) in the intracellular. D-Ribulose-5-phosphate 3-epimerase (EC 5.1.3.1), encoded by MADAR_080.
- D-xylulose 5-phosphate(2-) + D-erythrose 4-phosphate(2-) <=> D-glyceraldehyde 3-phosphate + beta-D-fructofuranose 6-phosphate(2-) in the intracellular. D-Fructose 6-phosphate:D-glyceraldehyde-3-phosphate glycolaldehyde transferase (EC 2.2.1.1), encoded by MADAR_134 or MADAR_135.
- D-erythrose 4-phosphate(2-) + beta-D-fructofuranose 6-phosphate(2-) <=> sedoheptulose 7-phosphate(2-) + D-glyceraldehyde 3-phosphate in the intracellular. sedoheptulose-7-phosphate:D-glyceraldehyde-3-phosphate glyceronetransferase (EC 2.2.1.2), encoded by MADAR_400.
- H2O + D-fructofuranose 1,6-bisphosphate(4-) <=> beta-D-fructofuranose 6-phosphate(2-) + phosphate in the intracellular. D-Fructose-1,6-bisphosphate 1-phosphohydrolase (EC 3.1.3.11), encoded by MADAR_231.
- H(+) + D-fructofuranose 1,6-bisphosphate(4-) + ADP <=> ATP + beta-D-fructofuranose 6-phosphate(2-) in the intracellular. ATP:D-fructose-6-phosphate 1-phosphotransferase (EC 2.7.1.11), encoded by MADAR_231.
- H(+) + AMP + D-fructofuranose 1,6-bisphosphate(4-) <=> ADP + beta-D-fructofuranose 6-phosphate(2-) in the intracellular. ADP:D-fructose-6-phosphate 1-phosphotransferase (EC 2.7.1.146), encoded by MADAR_231.